De Novo Triacylglycerol Biosynthesis TG(21:0/14:0/a-15:0) (SMP0105765, PW106806)

Organism: Rattus norvegicus
Category: Metabolic

Summary
A triglyceride (TG, triacylglycerol, TAG, or triacylglyceride) is an ester derived from glycerol and three fatty acids. Triglycerides are the main constituents of body fat in humans and other animals, as well as vegetable fat. They are also present in the blood to enable the bidirectional transference of adipose fat and blood glucose from the liver, and are a major component of human skin oils (Wikipedia). De novo biosynthesis of triglycerides is also known as the phosphatidic acid pathway, and it is mainly associated with the liver and adipose tissue. All membrane-localized enzymes are coloured dark green in the image. First, dihydroxyacetone phosphate (or glycerone phosphate) from glycolysis is used by the cytosolic enzyme glycerol-3-phosphate dehydrogenase [NAD(+)] to synthesize sn-glycerol 3-phosphate. Second, the mitochondrial outer membrane enzyme glycerol-3-phosphate acyltransferase esterifies an acyl-group to the sn-1 position of sn-glycerol 3-phosphate to form 1-acyl-sn-glycerol 3-phosphate (lysophosphatidic acid or LPA). The next three steps are localized to the endoplasmic reticulum membrane. The enzyme 1-acyl-sn-glycerol-3-phosphate acyltransferase converts LPA into phosphatidic acid (1,2-diacyl-sn-glycerol 3-phosphate) by esterifying an acyl-group to the sn-2 position of the glycerol backbone. Next, magnesium-dependent phosphatidate phosphatase catalyzes the conversion of phosphatidic acid into diacylglycerol. Last, the enzyme diacylglycerol O-acyltransferase synthesizes triacylglycerol from diacylglycerol and a fatty acyl-CoA.

Reactions
1. NADH + Dihydroxyacetone phosphate + Hydrogen Ion => NAD + Glycerol 3-phosphate; catalysed by Glycerol-3-phosphate dehydrogenase [NAD(+)], cytoplasmic (Gpd1l)
2. Heneicosanoyl-CoA + Glycerol 3-phosphate => Coenzyme A + LPA(21:0/0:0); catalysed by Glycerol-3-phosphate acyltransferase 2, mitochondrial (Gpat2)
3. Transport: LPA(21:0/0:0) [Mitochondrial Outer Membrane] => LPA(21:0/0:0) [Endoplasmic Reticulum Membrane]
4. LPA(21:0/0:0) + Tetradecanoyl-CoA => Coenzyme A + PA(21:0/14:0); catalysed by 1-acylglycerol-3-phosphate O-acyltransferase 1
5. Water + PA(21:0/14:0) => DG(21:0/14:0/0:0) + Phosphate; catalysed by Lipin 2
6. Anteisopentadecanoyl-CoA + DG(21:0/14:0/0:0) => Coenzyme A + TG(21:0/14:0/a-15:0); catalysed by Diacylglycerol O-acyltransferase (Dgat1)

Linked pathways
Glycolysis via Dihydroxyacetone phosphate

Proteins
Glycerol-3-phosphate dehydrogenase [NAD(+)] (Gpd1l, D3ZAP9); Glycerol-3-phosphate acyltransferase 2, mitochondrial (Gpat2, D3ZI76); 1-acylglycerol-3-phosphate O-acyltransferase 1; Lipin 2; Diacylglycerol O-acyltransferase 1 (Dgat1, Q9ERM3)

Metabolites
Anteisopentadecanoyl-CoA; Coenzyme A; DG(21:0/14:0/0:0); Dihydroxyacetone phosphate; Glycerol 3-phosphate; Heneicosanoyl-CoA; Hydrogen Ion; LPA(21:0/0:0); NAD; NADH; PA(21:0/14:0); Phosphate; TG(21:0/14:0/a-15:0); Tetradecanoyl-CoA; Water